Cysteine and methionine metabolism - Mycoplasmoides gallisepticum NY01_2001.047-5-1P
KEGG pathway mgt00270
Organism: Mycoplasmoides gallisepticum NY01_2001.047-5-1P (Prokaryotes > Bacteria > Mycoplasmatota > Mycoplasmoides)
Genes are placed on KEGG's reference pathway by orthology. The organism may not use every step.
Class: Metabolism > Amino acid metabolism

Reactions:
  L-Methionine => S-Adenosyl-L-methionine. Orthophosphate + Diphosphate + S-Adenosyl-L-methionine <=> ATP + L-Methionine + H2O (R00177, EC 2.5.1.6). Catalysed by S-adenosylmethionine synthetase: metK (HFMG01NYA_3559).
  5'-Methylthioadenosine => 5-Methylthio-D-ribose. 5'-Methylthioadenosine + H2O <=> Adenine + 5-Methylthio-D-ribose (R01401, EC 3.2.2.9). Catalysed by adenosylhomocysteine nucleosidase: mtn (HFMG01NYA_3109).
  S-Adenosyl-L-homocysteine => S-Ribosyl-L-homocysteine. S-Adenosyl-L-homocysteine + H2O <=> S-Ribosyl-L-homocysteine + Adenine (R00194, EC 3.2.2.9). Catalysed by adenosylhomocysteine nucleosidase: mtn.
  Mercaptopyruvate => 3-Mercaptolactate. 3-Mercaptolactate + NAD+ <=> Mercaptopyruvate + NADH + H+ (R03104, EC 1.1.1.27). Catalysed by L-lactate dehydrogenase: ldh (HFMG01NYA_0474).
